LPL_RA9 (Devlin-Moyer/macaw): glycolate and glyoxylate degradation I
Organism: Lactiplantibacillus plantarum WCFS1
3 reactions and 3 genes.

reaction | equation | compartment | EC | gene rule | PMID
GKI-RXN: glycerate 2-kinase | ATP + D-glycerate -> 2-phospho-D-glycerate + ADP + H+ | system | 2.7.1.165 | lp_3266 | -
RXN0-5289: tartronate semialdehyde reductase | D-glycerate + NAD+ <-> NADH + H+ + tartronate semialdehyde | system | - | lp_2548 | -
GLYCOLATEDEHYDRO-RXN: glycolate dehydrogenase;glycolate oxidase | an oxidized electron carrier + glycolate -> A(H2) + glyoxylate | system | 1.1.99.14 | lp_0291 | -

Genes: lp_3266, lp_2548, lp_0291